Tryptophan metabolism - Streptococcus gallolyticus subsp. gallolyticus ATCC BAA-2069
KEGG pathway sgg00380
Organism: Streptococcus gallolyticus subsp. gallolyticus ATCC BAA-2069 (Prokaryotes > Bacteria > Bacilli > Streptococcus)
Genes are placed on KEGG's reference pathway by orthology. The organism may not use every step.
Only part of this genome's gene assignments is listed here.
Class: Metabolism > Amino acid metabolism

Reactions:
- 2-Oxoadipate => Glutaryl-CoA. 2-Oxoadipate + CoA + NAD+ <=> Glutaryl-CoA + CO2 + NADH + H+ (R01933, EC 1.2.1.-). Catalysed by dihydrolipoyl dehydrogenase: acoL (SGGBAA2069_c08490).
